SRR9206195.asm1 (Gibbons-Lab/2021_microbiome_course_data): Valine, leucine and isoleucine degradation
Organism: an organism or community that the file does not name
6 reactions and 3 genes.
The model file names no subsystems; reactions are grouped by the subsystem or pathway that their identifiers have in BiGG, VMH, KEGG or MetaCyc, so a group may be only a fragment of its pathway.

1. 2 Methylprop 2 enoyl CoA  2 Methylbut 2 enoyl CoA (ECOAH9ir), EC 4.2.1.17
   Trans-2-Methylbut-2-enoyl-CoA + H2O -> (S)-3-Hydroxy-2-methylbutyryl-CoA  (cytosol)

2. 3 hydroxyacyl CoA dehydrogenase  2 Methylacetoacetyl CoA (HACD9), EC 1.1.1.178, 1.1.1.35
   (S)-3-Hydroxy-2-methylbutyryl-CoA + NAD+ <-> 2-Methyl-3-acetoacetyl-CoA + H+ + NADH  (cytosol)
   Genes: k141_53_57

3. 2-Methylacetyl-CoA thiolase (MACCOAT), EC 2.3.1.16, 2.3.1.9
   2-Methyl-3-acetoacetyl-CoA + CoA -> Acetyl-CoA + Propanoyl-CoA  (cytosol)

4. 2-oxoisovalerate dehydrogenase (acylating; 4-methyl-2-oxopentaoate) (OIVD1r), EC 1.2.1.25
   4-Methyl-2-oxopentanoate + CoA + NAD+ <-> CO2 + Isovaleryl-CoA + NADH  (cytosol)
   Genes: k141_25_37 or k141_33_172

5. 2-oxoisovalerate dehydrogenase (acylating; 3-methyl-2-oxobutanoate) (OIVD2), EC 1.2.1.25
   3-Methyl-2-oxobutanoate + CoA + NAD+ -> CO2 + Isobutyryl-CoA + NADH  (cytosol)
   Genes: k141_25_37 or k141_33_172

6. 2-oxoisovalerate dehydrogenase (acylating; 3-methyl-2-oxopentanoate) (OIVD3), EC 1.2.1.25
   (S)-3-Methyl-2-oxopentanoate + CoA + NAD+ -> 2-Methylbutanoyl-CoA + CO2 + NADH  (cytosol)
   Genes: k141_25_37 or k141_33_172

Genes: k141_53_57, k141_25_37, k141_33_172